Galactose metabolism in Xanthomonas oryzae pv. oryzae (strain PXO99A)
Subsystem of Path2Models BMID000000140806, a genome-scale metabolic model of Xanthomonas oryzae pv. oryzae (strain PXO99A). It holds 16 reactions and 13 genes.
The model assigns no subsystems; reactions are grouped by the KEGG pathway of their KEGG reaction, so a group may be only a fragment of its pathway. Arrows are two-way because the pipeline did not curate directions.

1. alpha-D-Glucose 1-phosphate 1,6-phosphomutase (MNXR34277_i), EC 5.4.2.10, 5.4.2.2, 5.4.2.5, 5.4.2.6, 5.4.2.8
   alpha-D-glucose 6-phosphate(2-) <-> alpha-D-glucose 1-phosphate(2-)  (intracellular)
   Genes: PXO_02922 or PXO_03174
   KEGG R00959

2. UTP:alpha-D-glucose-1-phosphate uridylyltransferase (MNXR37123_i), EC 2.7.7.9
   H(+) + diphosphate(3-) + UDP-D-glucose(2-) <-> H(+) + UTP (3-) + alpha-D-glucose 1-phosphate(2-)  (intracellular)
   Genes: PXO_00897
   KEGG R00289

3. UTP:D-Tagatose 6-phosphate 1-phosphotransferase (MNXR59464_i), EC 2.7.1.11
   2 H(+) + D-tagatose 1,6-bisphosphate + UDP <-> UTP (3-) + D-tagatofuranose 6-phosphate(2-)  (intracellular)
   Genes: PXO_02589
   KEGG R03238

4. ATP:D-tagatose-6-phosphate 1-phosphotransferase (MNXR4173_i), EC 2.7.1.11, 2.7.1.144, 2.7.1.145, 2.7.1.56
   H(+) + D-tagatose 1,6-bisphosphate + ADP <-> ATP + D-tagatofuranose 6-phosphate(2-)  (intracellular)
   Genes: PXO_02589
   KEGG R03236

5. CTP:D-Tagatose 6-phosphate 1-phosphotransferase (MNXR59463_i), EC 2.7.1.11
   2 H(+) + D-tagatose 1,6-bisphosphate + CDP <-> CTP(3-) + D-tagatofuranose 6-phosphate(2-)  (intracellular)
   Genes: PXO_02589
   KEGG R03237

6. ITP:D-Tagatose 6-phosphate 1-phosphotransferase (MNXR59465_i), EC 2.7.1.11
   2 H(+) + D-tagatose 1,6-bisphosphate + IDP <-> ITP(3-) + D-tagatofuranose 6-phosphate(2-)  (intracellular)
   Genes: PXO_02589
   KEGG R03239

7. ATP:alpha-D-glucose 6-phosphotransferase (MNXR14890_i), EC 2.7.1.1, 2.7.1.2
   H(+) + alpha-D-glucose 6-phosphate(2-) + ADP <-> ATP + alpha-D-glucose  (intracellular)
   Genes: PXO_00609 or PXO_01645
   KEGG R01786

8. Lactose galactohydrolase (MNXR35625_i), EC 3.2.1.108, 3.2.1.23
   H2O + lactose <-> D-galactopyranose + alpha-D-glucose  (intracellular)
   Genes: PXO_01699
   KEGG R01678, R06098

9. alpha-D-Glucose 6-phosphate phosphohydrolase (MNXR14892_i), EC 3.1.3.9
   H2O + alpha-D-glucose 6-phosphate(2-) <-> phosphate + alpha-D-glucose  (intracellular)
   Genes: PXO_00609 or PXO_01645
   KEGG R01788

10. D-Galactose:NAD+ 1-oxidoreductase (MNXR35561_i), EC 1.1.1.48
   H(+) + NADH(2-) + D-galactono-1,4-lactone <-> NAD(+) + D-galactopyranose  (intracellular)
   Genes: PXO_04345
   KEGG R01094

11. D-Galactose:NADP+ 1-oxidoreductase (MNXR35563_i), EC 1.1.1.120, 1.1.1.48
   H(+) + D-galactono-1,4-lactone + NADPH <-> NADP(+) + D-galactopyranose  (intracellular)
   Genes: PXO_04345
   KEGG R01097

12. Galactan galactohydrolase (MNXR59222_i), EC 3.2.1.23
   H2O + galactan <-> galactan + D-galactopyranose  (intracellular)
   Genes: PXO_01626 or PXO_01699
   KEGG R01105, R06202

13. 2-dehydro-3-deoxy-D-galactonate-6-phosphate D-glyceraldehyde-3-phosphate-lyase (pyruvate-forming) (MNXR33277_i), EC 4.1.2.21
   pyruvate + D-glyceraldehyde 3-phosphate <-> 6-phosphonato-2-dehydro-3-deoxy-D-galactate(3-)  (intracellular)
   Genes: PXO_00120
   KEGG R01064

14. ATP:2-dehydro-3-deoxy-galactonokinase (MNXR33792_i), EC 2.7.1.58
   H(+) + ADP + 6-phosphonato-2-dehydro-3-deoxy-D-galactate(3-) <-> 2-dehydro-3-deoxy-D-galactonate + ATP  (intracellular)
   Genes: PXO_00123
   KEGG R03387

15. D-Galactonate hydro-lyase (MNXR2500_i), EC 4.2.1.6
   D-galactonate <-> 2-dehydro-3-deoxy-D-galactonate + H2O  (intracellular)
   Genes: PXO_00121
   KEGG R03033

16. UDP-glucose 4-epimerase (MNXR55998_i), EC 5.1.3.2
   UDP-D-glucose(2-) <-> UDP-alpha-D-galactose  (intracellular)
   Genes: PXO_03160
   KEGG R00291